YK0002 (franciscozorrilla/melanie_screen_GEMs): Fatty Acid Metabolism
Organism: an organism or community that the file does not name
6 reactions.
The model file names no subsystems; reactions are grouped by the subsystem or pathway that their identifiers have in BiGG, VMH, KEGG or MetaCyc, so a group may be only a fragment of its pathway.

reaction | equation | compartment | EC | gene rule | PMID
FAO1: Fatty acid oxidation (tetradecanoate) | ATP + 7 Coenzyme A + 6 Flavin adenine dinucleotide oxidized + 6 H2O + 6 Nicotinamide adenine dinucleotide + Tetradecanoate (n-C14:0) => 7 Acetyl-CoA + AMP + 6 Flavin adenine dinucleotide reduced + 6 H+ + 6 Nicotinamide adenine dinucleotide - reduced + Diphosphate | cytosol | - | - | -
FAO10 | ATP + 9 Coenzyme A + 7 Flavin adenine dinucleotide oxidized + 8 H2O + 8 Nicotinamide adenine dinucleotide + Octadecenoate (n-C18:1) => 9 Acetyl-CoA + AMP + 7 Flavin adenine dinucleotide reduced + 8 H+ + 8 Nicotinamide adenine dinucleotide - reduced + Diphosphate | cytosol | - | - | -
FAO11 | ATP + 8 Coenzyme A + 6 Flavin adenine dinucleotide oxidized + 7 H2O + Hexadecenoate (n-C16:1) + 7 Nicotinamide adenine dinucleotide => 8 Acetyl-CoA + AMP + 6 Flavin adenine dinucleotide reduced + 7 H+ + 7 Nicotinamide adenine dinucleotide - reduced + Diphosphate | cytosol | - | - | -
FAO2: Fatty acid oxidation (n-C16:0) | ATP + 8 Coenzyme A + 7 Flavin adenine dinucleotide oxidized + 7 H2O + Hexadecanoate (n-C16:0) + 7 Nicotinamide adenine dinucleotide => 8 Acetyl-CoA + AMP + 7 Flavin adenine dinucleotide reduced + 7 H+ + 7 Nicotinamide adenine dinucleotide - reduced + Diphosphate | cytosol | - | - | -
FAO3: Fatty acid oxidation (octadecanoate) | ATP + 9 Coenzyme A + 8 Flavin adenine dinucleotide oxidized + 8 H2O + 8 Nicotinamide adenine dinucleotide + Octadecanoate (n-C18:0) => 9 Acetyl-CoA + AMP + 8 Flavin adenine dinucleotide reduced + 8 H+ + 8 Nicotinamide adenine dinucleotide - reduced + Diphosphate | cytosol | - | - | -
FAS200 | 3 H+ + Malonyl-CoA + 2 Nicotinamide adenine dinucleotide phosphate - reduced + Octadecanoate (n-C18:0) => CO2 + Coenzyme A + H2O + 2 Nicotinamide adenine dinucleotide phosphate + Arachidic acid | cytosol | - | - | -